AAA028N15Balanced (celawson87/reverseEcology): Alanine biosynthesis|Leucine Biosynthesis|Isoleucine degradation|Aminotransferases:Aromatic Pathway and More, A work in progress|Pyruvate Alanine Serine Interconversions|Dehydrogenase complexes|Branched-Chain Amino Acid Biosynthesis|Leucine Degradation and HMG-CoA Metabolism|Methionine Salvage|Branched chain amino acid degradation regulons|Valine degradation
Organism: an organism or community that the file does not name
3 reactions and 1 gene.

1. L-Leucine:2-oxoglutarate aminotransferase, EC 2.6.1.42, 2.6.1.6, 2.6.1.67
   2-Oxoglutarate + L-Leucine ⇌ L-Glutamate + 4MOP  (cytoplasm)
   Genes: kb|g.236167.CDS.329

2. L-Isoleucine:2-oxoglutarate aminotransferase, EC 2.6.1.42
   2-Oxoglutarate + L-Isoleucine ⇌ L-Glutamate + 3MOP  (cytoplasm)
   Genes: kb|g.236167.CDS.329

3. L-Valine:2-oxoglutarate aminotransferase, EC 2.6.1.42, 2.6.1.6
   L-Valine + 2-Oxoglutarate ⇌ 3-Methyl-2-oxobutanoate + L-Glutamate  (cytoplasm)
   Genes: kb|g.236167.CDS.329